Pathway: Benzoate degradation - Psychrobacter sp. PAMC27889
KEGG pathway psyp00362
Organism: Psychrobacter sp. PAMC27889 (Prokaryotes > Bacteria > other Gammaproteobacteria > Psychrobacter)
Derived from the reference map by orthology, which does not show that the pathway is active here.
Only part of this genome's gene assignments is listed here.
Class: Metabolism > Xenobiotics biodegradation and metabolism

Catechol ortho-cleavage, catechol => 3-oxoadipate (module M00568, complete in this genome)
1) Catechol => cis,cis-Muconate. Catechol + Oxygen <=> cis,cis-Muconate (R00817, EC 1.13.11.1). Catalysed by catechol 1,2-dioxygenase: catA (E5677_05470).
2) cis,cis-Muconate <=> (S)-5-Oxo-2,5-dihydrofuran-2-acetate (R06989, EC 5.5.1.1). Catalysed by muconate cycloisomerase: E5677_05480.
3) (S)-5-Oxo-2,5-dihydrofuran-2-acetate <=> 2-Oxo-2,3-dihydrofuran-5-acetate (R06990, EC 5.3.3.4). Catalysed by muconolactone D-isomerase: catC (E5677_05475).
4) 2-Oxo-2,3-dihydrofuran-5-acetate => 3-Oxoadipate. 2-Oxo-2,3-dihydrofuran-5-acetate + H2O <=> 3-Oxoadipate (R02991, EC 3.1.1.24). Catalysed by 3-oxoadipate enol-lactonase: pcaD (E5677_05420).

Further reactions
- Cyclohexane-1-carboxylate => trans-4-Hydroxycyclohexanecarboxylate. Cyclohexane-1-carboxylate + 2 Reduced ferredoxin + Oxygen + 2 H+ <=> trans-4-Hydroxycyclohexanecarboxylate + 2 Oxidized ferredoxin + H2O (R13327, EC 1.14.15.40). Catalysed by ferredoxin, 2Fe-2S: fdx (E5677_09115).
- 3-Oxoadipate => 3-Oxoadipyl-CoA. Succinyl-CoA + 3-Oxoadipate <=> Succinate + 3-Oxoadipyl-CoA (R02990, EC 2.8.3.6). Catalysed by 3-oxoadipate CoA-transferase, alpha subunit: E5677_05435; 3-oxoadipate CoA-transferase, beta subunit: E5677_05430.
- 3-Oxoadipyl-CoA => Succinyl-CoA + Acetyl-CoA. Succinyl-CoA + Acetyl-CoA <=> CoA + 3-Oxoadipyl-CoA (R00829, EC 2.3.1.16, 2.3.1.174). Catalysed by acetyl-CoA acyltransferase: fadA (E5677_01070); 3-oxoadipyl-CoA thiolase: pcaF (E5677_05425).
- 2-Carboxy-2,5-dihydro-5-oxofuran-2-acetate <=> 2-Oxo-2,3-dihydrofuran-5-acetate. 2-Carboxy-2,5-dihydro-5-oxofuran-2-acetate <=> 2-Oxo-2,3-dihydrofuran-5-acetate + CO2 (R03470, EC 4.1.1.44). Catalysed by 4-carboxymuconolactone decarboxylase: E5677_04090, E5677_07225.
- 3-Hydroxypimeloyl-CoA => 3-Oxopimeloyl-CoA. 3-Hydroxypimeloyl-CoA + NAD+ <=> 3-Oxopimeloyl-CoA + NADH + H+ (R05305, EC 1.1.1.35). Catalysed by 3-hydroxyacyl-CoA dehydrogenase / enoyl-CoA hydratase / 3-hydroxybutyryl-CoA epimerase: E5677_04905; 3-hydroxyacyl-CoA dehydrogenase / enoyl-CoA hydratase / 3-hydroxybutyryl-CoA epimerase / enoyl-CoA isomerase: fadB (E5677_01065).
- 3-Oxopimeloyl-CoA => Glutaryl-CoA. 3-Oxopimeloyl-CoA + CoA <=> Glutaryl-CoA + Acetyl-CoA (R05586, EC 2.3.1.16). Catalysed by acetyl-CoA acyltransferase: fadA.
- Glutaryl-CoA => Crotonoyl-CoA. Glutaryl-CoA + Electron-transferring flavoprotein <=> Crotonoyl-CoA + Reduced electron-transferring flavoprotein + CO2 (R02488, EC 1.3.8.6). Catalysed by glutaryl-CoA dehydrogenase: E5677_04635.
- Crotonoyl-CoA => (S)-3-Hydroxybutanoyl-CoA. (S)-3-Hydroxybutanoyl-CoA <=> Crotonoyl-CoA + H2O (R03026, EC 4.2.1.17). Catalysed by enoyl-CoA hydratase: E5677_06985; 3-hydroxyacyl-CoA dehydrogenase / enoyl-CoA hydratase / 3-hydroxybutyryl-CoA epimerase: E5677_04905; 3-hydroxyacyl-CoA dehydrogenase / enoyl-CoA hydratase / 3-hydroxybutyryl-CoA epimerase / enoyl-CoA isomerase: fadB.
- (S)-3-Hydroxybutanoyl-CoA => Acetoacetyl-CoA. (S)-3-Hydroxybutanoyl-CoA + NADP+ <=> Acetoacetyl-CoA + NADPH + H+ (R01976, EC 1.1.1.157). Catalysed by 3-hydroxybutyryl-CoA dehydrogenase: E5677_06980.
- Acetoacetyl-CoA => Acetyl-CoA. 2 Acetyl-CoA <=> CoA + Acetoacetyl-CoA (R00238, EC 2.3.1.16, 2.3.1.9). Catalysed by acetyl-CoA C-acetyltransferase: E5677_04900, E5677_08240, E5677_11825; acetyl-CoA acyltransferase: fadA.
- Benzoate => (1R,6S)-1,6-Dihydroxycyclohexa-2,4-diene-1-carboxylate. Benzoate + NADH + H+ + Oxygen <=> (1R,6S)-1,6-Dihydroxycyclohexa-2,4-diene-1-carboxylate + NAD+ (R05621, EC 1.14.12.10). Catalysed by benzoate/toluate 1,2-dioxygenase subunit alpha: benA (E5677_05465); benzoate/toluate 1,2-dioxygenase subunit beta: benB (E5677_05460).
- (1R,6S)-1,6-Dihydroxycyclohexa-2,4-diene-1-carboxylate => Catechol. (1R,6S)-1,6-Dihydroxycyclohexa-2,4-diene-1-carboxylate + NAD+ <=> Catechol + NADH + CO2 + H+ (R00813, EC 1.3.1.25). Catalysed by dihydroxycyclohexadiene carboxylate dehydrogenase: E5677_05445.
- Benzoate => (1R,6S)-1,6-Dihydroxycyclohexa-2,4-diene-1-carboxylate. Benzoate + NADPH + H+ + Oxygen <=> (1R,6S)-1,6-Dihydroxycyclohexa-2,4-diene-1-carboxylate + NADP+ (R05622, EC 1.14.12.10). Catalysed by benzoate/toluate 1,2-dioxygenase subunit alpha: benA; benzoate/toluate 1,2-dioxygenase subunit beta: benB.

Modules complete in this genome
- Benzoate degradation, benzoate => catechol / methylbenzoate => methylcatechol (M00551)
- Catechol ortho-cleavage, catechol => 3-oxoadipate (M00568)
